One subsystem of S1SBMLmodel (MolecularBioinformatics/NAD-GSMM), a genome-scale metabolic model of Homo sapiens: 3 reactions and 3 genes.

1. GCCam Glycine + Lipoylprotein --> S-Aminomethyldihydrolipoylprotein + CO2, EC 1.4.4.2
   Glycine + H + Lipoylprotein ⇌ S-Aminomethyldihydrolipoylprotein + CO2  (unknownCompartment2)
   Genes: GLDC

2. GCCbim S-Aminomethyldihydrolipoylprotein + Tetrahydrofolate --> Dihydrolipoylprotein + 5,10-Methylenetetrahydrofolate + Ammonia, EC 2.1.2.10
   S-Aminomethyldihydrolipoylprotein + Tetrahydrofolate ⇌ Dihydrolipoylprotein + 5,10-Methylenetetrahydrofolate + Ammonia  (unknownCompartment2)
   Genes: AMT

3. GCCcm Dihydrolipoylprotein + NAD+ --> Lipoylprotein + NADH + H+, EC 1.8.1.4
   Dihydrolipoylprotein + NAD ⇌ H + Lipoylprotein + NADH  (unknownCompartment2)
   Genes: DLD

Genes: GLDC, AMT, DLD

Subsystem: Glycine cleavage system (GCS)